Arginine and proline metabolism in an organism or community that the file does not name
Subsystem of E. coli iJR904 (bioasp/meneco-pp), a genome-scale metabolic model of an organism or community that the file does not name. It holds 28 reactions.
The model file names no subsystems; reactions are grouped by the subsystem or pathway that their identifiers have in BiGG, VMH, KEGG or MetaCyc, so a group may be only a fragment of its pathway.

1. ADMDCr
   S-Adenosyl-L-methionine + H+ ⇌ CO2 + S-Adenosylmethioninamine  (cytosol)

2. Spermidine synthase, EC 2.5.1.16
   S-Adenosylmethioninamine + Putrescine → H+ + 5-Methylthioadenosine + Spermidine  (cytosol)

3. Argininosuccinate lyase, EC 4.3.2.1
   N(omega)-(L-Arginino)succinate ⇌ arg-L + Fumarate  (cytosol)

4. Arginine decarboxylase, EC 4.1.1.19
   arg-L + H+ → CO2 + Agmatine  (cytosol)

5. Arginine succinyltransferase, EC 2.3.1.109
   arg-L + Succinyl-CoA → N2-Succinyl-L-arginine + H+ + Coenzyme A  (cytosol)

6. Succinylarginine dihydrolase, EC 3.5.3.23
   2 H2O + 2 H+ + N2-Succinyl-L-arginine → N2-Succinyl-L-ornithine + CO2 + 2 Ammonium  (cytosol)

7. Succinylornithine transaminase, EC 2.6.1.81
   2-Oxoglutarate + N2-Succinyl-L-ornithine → glu-L + N2-Succinyl-L-glutamate 5-semialdehyde  (cytosol)

8. N-acetylglutamate synthase, EC 2.3.1.1
   Acetyl-CoA + glu-L → H+ + N-Acetyl-L-glutamate + Coenzyme A  (cytosol)

9. Acetylglutamate kinase, EC 2.7.2.8
   N-Acetyl-L-glutamate + ATP C10H12N5O13P3 → ADP C10H12N5O10P2 + N-Acetyl-L-glutamyl 5-phosphate  (cytosol)

10. Glutamate 5-kinase, EC 2.7.2.11
   ATP C10H12N5O13P3 + glu-L → ADP C10H12N5O10P2 + L-Glutamate 5-phosphate  (cytosol)

11. 2-keto-4-methylthiobutyrate transamination, EC 2.6.1.5, 2.6.1.57
   2-keto-4-methylthiobutyrate + glu-L → 2-Oxoglutarate + met-L  (cytosol)

12. Ornithine transaminase, EC 2.6.1.13
   2-Oxoglutarate + Ornithine → L-Glutamate 5-semialdehyde + glu-L  (cytosol)

13. L-glutamate 5-semialdehyde dehydratase (spontaneous)
   L-Glutamate 5-semialdehyde → H+ + H2O + 1-Pyrroline-5-carboxylate  (cytosol)

14. Pyrroline-5-carboxylate reductase, EC 1.5.1.2
   1-Pyrroline-5-carboxylate + 2 H+ + Nicotinamide adenine dinucleotide phosphate - reduced → pro-L + Nicotinamide adenine dinucleotide phosphate  (cytosol)

15. Putrescine Transaminase, EC 2.6.1.29, 2.6.1.82
   2-Oxoglutarate + Putrescine → glu-L + 4-Aminobutanal  (cytosol)

16. Aminobutyraldehyde dehydrogenase, EC 1.2.1.-, 1.2.1.19, 1.2.1.3
   4-Aminobutanal + H2O + Nicotinamide adenine dinucleotide → 2 H+ + 4-Aminobutanoate + Nicotinamide adenine dinucleotide - reduced  (cytosol)

17. Succinylglutamic semialdehyde dehydrogenase, EC 1.2.1.71
   H2O + Nicotinamide adenine dinucleotide + N2-Succinyl-L-glutamate 5-semialdehyde → 2 H+ + N2-Succinyl-L-glutamate + Nicotinamide adenine dinucleotide - reduced  (cytosol)

18. CBMK
   ATP C10H12N5O13P3 + CO2 + Ammonium → ADP C10H12N5O10P2 + 2 H+ + Carbamoyl phosphate  (cytosol)

19. Ornithine carbamoyltransferase, EC 2.1.3.3
   Carbamoyl phosphate + Ornithine ⇌ H+ + citr-L + Phosphate  (cytosol)

20. Carbamoyl-phosphate synthase (glutamine-hydrolysing), EC 6.3.5.5
   2 ATP C10H12N5O13P3 + gln-L + H2O + Bicarbonate → 2 ADP C10H12N5O10P2 + 2 H+ + glu-L + Carbamoyl phosphate + Phosphate  (cytosol)

21. 2,3-diketo-5-methylthio-1-phosphopentane degradation reaction
   2,3-diketo-5-methylthio-1-phosphopentane + H2O + O2 → 2 H+ + 2-keto-4-methylthiobutyrate + Phosphate + Formate  (cytosol)

22. 2 3 diketo 5 methylthio 1 phosphopentane degradation reaction
   2,3-diketo-5-methylthio-1-phosphopentane + 3 H2O → 6 H+ + 2-keto-4-methylthiobutyrate + Phosphate + Formate  (cytosol)

23. Glutathionylspermidine amidase, EC 3.5.1.-, 3.5.1.78
   Glutathionylspermidine + H2O → Reduced glutathione + Spermidine  (cytosol)

24. 5-methylthioribose kinase, EC 2.7.1.100
   5-Methylthio-D-ribose + ATP C10H12N5O13P3 → ADP C10H12N5O10P2 + H+ + 5-Methylthio-5-deoxy-D-ribose 1-phosphate  (cytosol)

25. N-acetylornithine deacetylase
   N-Acetyl-L-glutamate 5-semialdehyde + H2O → L-Glutamate 5-semialdehyde + Acetate  (cytosol)

26. Ornithine Decarboxylase, EC 4.1.1.17
   H+ + Ornithine → Putrescine + CO2  (cytosol)

27. Succinate-semialdehyde dehydrogenase (NAD), EC 1.2.1.16, 1.2.1.24
   H2O + Nicotinamide adenine dinucleotide + Succinic semialdehyde → Succinate + 2 H+ + Nicotinamide adenine dinucleotide - reduced  (cytosol)

28. Succinate-semialdehyde dehydrogenase (NADP), EC 1.2.1.16, 1.2.1.79
   H2O + Nicotinamide adenine dinucleotide phosphate + Succinic semialdehyde → Succinate + 2 H+ + Nicotinamide adenine dinucleotide phosphate - reduced  (cytosol)